# Cardiolipin Biosynthesis CL(14:1(9Z)/18:2(9Z,12Z)/18:2(9Z,12Z)/22:0) (SMP0097550, PW098573)

Organism: Drosophila melanogaster
Category: Metabolic

## Reactions
1. NADH + Dihydroxyacetone phosphate + Hydrogen Ion => NAD + Glycerol 3-phosphate; enzyme: Glycerol-3-phosphate dehydrogenase [NAD(+)], cytoplasmic (Gpdh)
2. Myristoleoyl-CoA + Glycerol 3-phosphate => Coenzyme A + LPA(14:1(9Z)/0:0); enzyme: BcDNA.GH07066 (mino)
3. Linoleoyl-CoA + LPA(14:1(9Z)/0:0) => Coenzyme A + PA(14:1(9Z)/18:2(9Z,12Z)); enzyme: 1-acyl-sn-glycerol-3-phosphate acyltransferase (Agpat1)
4. Transport: PA(14:1(9Z)/18:2(9Z,12Z)) [Mitochondrial Outer Membrane] => PA(14:1(9Z)/18:2(9Z,12Z)) [Mitochondrial Inner Membrane]
5. Cytidine triphosphate + PA(14:1(9Z)/18:2(9Z,12Z)) => CDP-DG(14:1(9Z)/18:2(9Z,12Z)) + Pyrophosphate; enzyme: Phosphatidate cytidylyltransferase (CdsA-RA); EC 2.7.7.41
6. CDP-DG(14:1(9Z)/18:2(9Z,12Z)) + Glycerol 3-phosphate => Cytidine monophosphate + PGP(14:1(9Z)/18:2(9Z,12Z)); enzyme: CDP-diacylglycerol--glycerol-3-phosphate 3-phosphatidyltransferase (PL D); EC 2.7.8.5
7. Water + PGP(14:1(9Z)/18:2(9Z,12Z)) => PG(14:1(9Z)/18:2(9Z,12Z)) + Phosphate; enzyme: Phosphatidylglycerophosphatase and protein-tyrosine phosphatase 1 (PTPMT1)
8. CDP-DG(18:2(9Z,12Z)/22:0) + PG(14:1(9Z)/18:2(9Z,12Z)) => Cytidine monophosphate + CL(14:1(9Z)/18:2(9Z,12Z)/18:2(9Z,12Z)/22:0); enzyme: Probable cardiolipin synthase (CMP-forming) (CLS)

## Linked pathways
Glycolysis via Dihydroxyacetone phosphate

## Proteins
Phosphatidate cytidylyltransferase (CdsA-RA, B6IDT4); BcDNA.GH07066 (mino, Q9Y137); 1-acyl-sn-glycerol-3-phosphate acyltransferase (Agpat1, Q9VYJ4); Glycerol-3-phosphate dehydrogenase [NAD(+)], cytoplasmic (Gpdh, Q9VML0); CDP-diacylglycerol--glycerol-3-phosphate 3-phosphatidyltransferase (PL D, Q9VE36); Phosphatidylglycerophosphatase and protein-tyrosine phosphatase 1 (PTPMT1, Q9VCI6); Probable cardiolipin synthase (CMP-forming) (CLS, Q9VBN4)

## Metabolites
CDP-DG(14:1(9Z)/18:2(9Z,12Z)); CDP-DG(18:2(9Z,12Z)/22:0); CL(14:1(9Z)/18:2(9Z,12Z)/18:2(9Z,12Z)/22:0); Coenzyme A; Cytidine monophosphate; Cytidine triphosphate; Dihydroxyacetone phosphate; Glycerol 3-phosphate; Hydrogen Ion; LPA(14:1(9Z)/0:0); Linoleoyl-CoA; Myristoleoyl-CoA; NAD; NADH; PA(14:1(9Z)/18:2(9Z,12Z)); PG(14:1(9Z)/18:2(9Z,12Z)); PGP(14:1(9Z)/18:2(9Z,12Z)); Phosphate; Pyrophosphate; Water

## Description
Cardiolipin (CL) is an important component of the inner mitochondrial membrane where it constitutes about 20% of the total lipid composition. It is essential for the optimal function of numerous enzymes that are involved in mitochondrial energy metabolism (Wikipedia). Cardiolipin biosynthesis occurs mainly in the mitochondria, but there also exists an alternative synthesis route for CDP-diacylglycerol that takes place in the endoplasmic reticulum. This second route may supplement this pathway. All membrane-localized enzymes are coloured dark green in the image. First, dihydroxyacetone phosphate (or glycerone phosphate) from glycolysis is used by the cytosolic enzyme glycerol-3-phosphate dehydrogenase [NAD(+)] to synthesize sn-glycerol 3-phosphate. Second, the mitochondrial outer membrane enzyme glycerol-3-phosphate acyltransferase esterifies an acyl-group to the sn-1 position of sn-glycerol 3-phosphate to form 1-acyl-sn-glycerol 3-phosphate (lysophosphatidic acid or LPA). Third, the enzyme 1-acyl-sn-glycerol-3-phosphate acyltransferase converts LPA into phosphatidic acid (PA or 1,2-diacyl-sn-glycerol 3-phosphate) by esterifying an acyl-group to the sn-2 position of the glycerol backbone. PA is then transferred to the inner mitochondrial membrane to continue cardiolipin synthesis. Fourth, magnesium-dependent phosphatidate cytidylyltransferase catalyzes the conversion of PA into CDP-diacylglycerol. Fifth, CDP-diacylglycerol--glycerol-3-phosphate 3-phosphatidyltransferase synthesizes phosphatidylglycerophosphate (PGP). Sixth, phosphatidylglycerophosphatase and protein-tyrosine phosphatase dephosphorylates PGP to form phosphatidylglycerol (PG). Last, cardiolipin synthase catalyzes the synthesis of cardiolipin by transferring a phosphatidyl group from a second CDP-diacylglycerol to PG. It requires a divalent metal cation cofactor.